# Degradation of aromatic compounds - Mycolicibacterium monacense
KEGG pathway mmon01220
Organism: Mycolicibacterium monacense (Prokaryotes > Bacteria > Actinomycetota > Mycolicibacterium)
Projected from a reference pathway through KEGG orthologs, so not all of it need apply to this organism.
Class: Pathway map

Microorganisms are known to be capable of degrading diverse chemical substances including man-made chemicals in the environment that are mostly aromatic compounds. This diagram illustrates combination patterns of reaction modules for biodegradation of aromatic compounds, consisting of three main types of ring dihydroxylation modules, followed by meta- or ortho-cleavage modules, together with an optional preprocessing module for converting methyl group to carboxyl group on the aromatic ring.

Trans-cinnamate degradation, trans-cinnamate => acetyl-CoA (module M00545, complete in this genome)
1. trans-Cinnamate => cis-3-(3-Carboxyethenyl)-3,5-cyclohexadiene-1,2-diol. trans-Cinnamate + Oxygen + NADH + H+ <=> cis-3-(3-Carboxyethenyl)-3,5-cyclohexadiene-1,2-diol + NAD+ (R06783, EC 1.14.12.19). Catalysed by 3-phenylpropionate/trans-cinnamate dioxygenase ferredoxin reductase component: EWR22_21630.
2. cis-3-(3-Carboxyethenyl)-3,5-cyclohexadiene-1,2-diol => trans-2,3-Dihydroxycinnamate. Reaction R06785. No gene is listed for this step.
3. From the substrate of step 1: trans-Cinnamate => trans-3-Hydroxycinnamate. Reaction R06781. No gene is listed for this step.
4. trans-3-Hydroxycinnamate => trans-2,3-Dihydroxycinnamate. trans-3-Hydroxycinnamate + Oxygen + NADH + H+ <=> trans-2,3-Dihydroxycinnamate + H2O + NAD+ (R06787, EC 1.14.13.127). Catalysed by 3-(3-hydroxy-phenyl)propionate hydroxylase: EWR22_19470.
5. trans-2,3-Dihydroxycinnamate => 2-Hydroxy-6-ketononatrienedioate. trans-2,3-Dihydroxycinnamate + Oxygen <=> 2-Hydroxy-6-ketononatrienedioate (R06788, EC 1.13.11.16). Catalysed by 2,3-dihydroxyphenylpropionate 1,2-dioxygenase: EWR22_19465, EWR22_20725.
6. 2-Hydroxy-6-ketononatrienedioate => 2-Hydroxy-2,4-pentadienoate. 2-Hydroxy-6-ketononatrienedioate + H2O <=> 2-Hydroxy-2,4-pentadienoate + Fumarate (R06789, EC 3.7.1.14). Catalysed by 2-hydroxy-6-oxonona-2,4-dienedioate hydrolase: EWR22_08545, EWR22_19475.
7. 2-Hydroxy-2,4-pentadienoate => 4-Hydroxy-2-oxopentanoate. 2-Hydroxy-2,4-pentadienoate + H2O <=> 4-Hydroxy-2-oxopentanoate (R02601, EC 4.2.1.80). Catalysed by 2-keto-4-pentenoate hydratase: EWR22_21595, EWR22_25200.
8. 4-Hydroxy-2-oxopentanoate => Acetaldehyde. Acetaldehyde + Pyruvate <=> 4-Hydroxy-2-oxopentanoate (R00750, EC 4.1.3.39). Catalysed by 4-hydroxy 2-oxovalerate aldolase: dmpG (EWR22_21675), dmpG (EWR22_25190).
9. Acetaldehyde => Acetyl-CoA. Acetaldehyde + CoA + NAD+ <=> Acetyl-CoA + NADH + H+ (R00228, EC 1.2.1.10). Catalysed by acetaldehyde dehydrogenase: EWR22_21670, EWR22_25195.

Phthalate degradation, phthalate => protocatechuate (module M00636, complete in this genome)
1. Phthalate => Phthalate 3,4-cis-dihydrodiol. Phthalate + Oxygen + NADH + H+ <=> Phthalate 3,4-cis-dihydrodiol + NAD+ (R09227, EC 1.14.12.-). Catalysed by phthalate 3,4-dioxygenase subunit alpha: EWR22_08275; phthalate 3,4-dioxygenase subunit beta: EWR22_08280; phthalate 3,4-dioxygenase ferredoxin component: EWR22_08295; phthalate 3,4-dioxygenase ferredoxin reductase component: EWR22_08300.
2. Phthalate 3,4-cis-dihydrodiol => 3,4-Dihydroxyphthalate. Phthalate 3,4-cis-dihydrodiol + NAD+ <=> 3,4-Dihydroxyphthalate + NADH + H+ (R09228, EC 1.3.1.-). Catalysed by phthalate 3,4-cis-dihydrodiol dehydrogenase: hcaB (EWR22_08290).
3. 3,4-Dihydroxyphthalate => 3,4-Dihydroxybenzoate. 3,4-Dihydroxyphthalate <=> 3,4-Dihydroxybenzoate + CO2 (R01634, EC 4.1.1.69). Catalysed by 3,4-dihydroxyphthalate decarboxylase: EWR22_08570.

Catechol meta-cleavage, catechol => acetyl-CoA / 4-methylcatechol => propanoyl-CoA (module M00569, partly present)
1. Catechol => 2-Hydroxymuconate semialdehyde. Reaction R00816. No gene is listed for this step.
2. 2-Hydroxymuconate semialdehyde => 2-Hydroxymuconate. 2-Hydroxymuconate semialdehyde + NAD+ + H2O <=> 2-Hydroxymuconate + NADH + H+ (R02762, EC 1.2.1.85). Catalysed by aminomuconate-semialdehyde/2-hydroxymuconate-6-semialdehyde dehydrogenase: EWR22_21580.
3. 2-Hydroxymuconate <=> gamma-Oxalocrotonate (R03966, EC 5.3.2.6). Catalysed by 4-oxalocrotonate tautomerase: EWR22_21585.
4. gamma-Oxalocrotonate => 2-Hydroxy-2,4-pentadienoate. gamma-Oxalocrotonate <=> 2-Hydroxy-2,4-pentadienoate + CO2 (R02602, EC 4.1.1.77). Catalysed by 2-oxo-3-hexenedioate decarboxylase: EWR22_21590.
5. 2-Hydroxy-2,4-pentadienoate => 4-Hydroxy-2-oxopentanoate. Reaction R02601 (EWR22_21595, EWR22_25200), as in step 7 of module M00545.
6. 4-Hydroxy-2-oxopentanoate => Pyruvate + Acetaldehyde. Reaction R00750 (dmpG), as in step 8 of module M00545.
7. Acetaldehyde => Acetyl-CoA. Reaction R00228 (EWR22_21670, EWR22_25195), as in step 9 of module M00545.
8. New starting compound: 4-Methylcatechol => 2-Hydroxy-5-methyl-cis,cis-muconic semialdehyde. Reaction R05295. No gene is listed for this step.
9. 2-Hydroxy-5-methyl-cis,cis-muconic semialdehyde => 2-Hydroxy-5-methyl-cis,cis-muconate. 2-Hydroxy-5-methyl-cis,cis-muconic semialdehyde + NAD+ + H2O <=> 2-Hydroxy-5-methyl-cis,cis-muconate + NADH + H+ (R05353, EC 1.2.1.85). Catalysed by aminomuconate-semialdehyde/2-hydroxymuconate-6-semialdehyde dehydrogenase: EWR22_21580.
10. 2-Hydroxy-5-methyl-cis,cis-muconate <=> 2-Oxo-5-methyl-cis-muconate (R05389, EC 5.3.2.6). Catalysed by 4-oxalocrotonate tautomerase: EWR22_21585.
11. 2-Oxo-5-methyl-cis-muconate => 2-Hydroxy-cis-hex-2,4-dienoate. 2-Oxo-5-methyl-cis-muconate <=> 2-Hydroxy-cis-hex-2,4-dienoate + CO2 (R05374, EC 4.1.1.77). Catalysed by 2-oxo-3-hexenedioate decarboxylase: EWR22_21590.
12. 2-Hydroxy-cis-hex-2,4-dienoate => 4-Hydroxy-2-oxohexanoic acid. Reaction R05864. No gene is listed for this step.
13. 4-Hydroxy-2-oxohexanoic acid => Pyruvate + Propanal. Reaction R05298. No gene is listed for this step.
14. Propanal => Propanoyl-CoA. Reaction R09097. No gene is listed for this step.

Benzoate degradation, benzoate => catechol / methylbenzoate => methylcatechol (module M00551, partly present)
1. Benzoate => (1R,6S)-1,6-Dihydroxycyclohexa-2,4-diene-1-carboxylate. Benzoate + NADH + H+ + Oxygen <=> (1R,6S)-1,6-Dihydroxycyclohexa-2,4-diene-1-carboxylate + NAD+ (R05621, EC 1.14.12.10). Catalysed by benzoate/toluate 1,2-dioxygenase subunit alpha: benA (EWR22_07285); benzoate/toluate 1,2-dioxygenase subunit beta: benB (EWR22_07280); benzoate/toluate 1,2-dioxygenase reductase component: EWR22_07275.
2. (1R,6S)-1,6-Dihydroxycyclohexa-2,4-diene-1-carboxylate => Catechol. Reaction R00813. No gene is listed for this step.
3. New starting compound: Toluate => cis-1,2-Dihydroxy-4-methylcyclohexa-3,5-diene-1-carboxylate. Toluate + Oxygen + NADH + H+ <=> cis-1,2-Dihydroxy-4-methylcyclohexa-3,5-diene-1-carboxylate + NAD+ (R05290, EC 1.14.12.-). Catalysed by benzoate/toluate 1,2-dioxygenase subunit alpha: benA; benzoate/toluate 1,2-dioxygenase subunit beta: benB; benzoate/toluate 1,2-dioxygenase reductase component: EWR22_07275.
4. cis-1,2-Dihydroxy-4-methylcyclohexa-3,5-diene-1-carboxylate => 4-Methylcatechol. Reaction R05292. No gene is listed for this step.
5. New starting compound: o-Toluate => 1,2-Dihydroxy-6-methylcyclohexa-3,5-dienecarboxylate. o-Toluate + Oxygen + NADH + H+ <=> 1,2-Dihydroxy-6-methylcyclohexa-3,5-dienecarboxylate + NAD+ (R05428, EC 1.14.12.-). Catalysed by benzoate/toluate 1,2-dioxygenase subunit alpha: benA; benzoate/toluate 1,2-dioxygenase subunit beta: benB; benzoate/toluate 1,2-dioxygenase reductase component: EWR22_07275.
6. 1,2-Dihydroxy-6-methylcyclohexa-3,5-dienecarboxylate => 2,3-Dihydroxytoluene. Reaction R05314. No gene is listed for this step.
7. New starting compound: m-Methylbenzoate => 1,6-Dihydroxy-5-methylcyclohexa-2,4-dienecarboxylate. m-Methylbenzoate + NADH + Oxygen + H+ <=> 1,6-Dihydroxy-5-methylcyclohexa-2,4-dienecarboxylate + NAD+ (R05665, EC 1.14.12.-). Catalysed by benzoate/toluate 1,2-dioxygenase subunit alpha: benA; benzoate/toluate 1,2-dioxygenase subunit beta: benB; benzoate/toluate 1,2-dioxygenase reductase component: EWR22_07275.
8. 1,6-Dihydroxy-5-methylcyclohexa-2,4-dienecarboxylate => 2,3-Dihydroxytoluene. Reaction R05309. No gene is listed for this step.

Catechol ortho-cleavage, catechol => 3-oxoadipate (module M00568, partly present)
1. Catechol => cis,cis-Muconate. Catechol + Oxygen <=> cis,cis-Muconate (R00817, EC 1.13.11.1). Catalysed by catechol 1,2-dioxygenase: catA (EWR22_07300).
2. cis,cis-Muconate => (S)-5-Oxo-2,5-dihydrofuran-2-acetate. Reaction R06989. No gene is listed for this step.
3. (S)-5-Oxo-2,5-dihydrofuran-2-acetate <=> 2-Oxo-2,3-dihydrofuran-5-acetate (R06990, EC 5.3.3.4). Catalysed by muconolactone D-isomerase: catC (EWR22_07305).
4. 2-Oxo-2,3-dihydrofuran-5-acetate => 3-Oxoadipate. 2-Oxo-2,3-dihydrofuran-5-acetate + H2O <=> 3-Oxoadipate (R02991, EC 3.1.1.24). Catalysed by 3-oxoadipate enol-lactonase: pcaD (EWR22_07255); 3-oxoadipate enol-lactonase / 4-carboxymuconolactone decarboxylase: pcaC (EWR22_08650).

Further reactions
- 2-Hydroxy-5-carboxymethylmuconate semialdehyde => 5-Carboxymethyl-2-hydroxymuconate. 2-Hydroxy-5-carboxymethylmuconate semialdehyde + NAD+ + H2O <=> 5-Carboxymethyl-2-hydroxymuconate + NADH + H+ (R04418, EC 1.2.1.60). Catalysed by 5-carboxymethyl-2-hydroxymuconic-semialdehyde dehydrogenase: hpaE (EWR22_13920).
- 2,3-Dihydroxy-p-cumate => 2-Hydroxy-3-carboxy-6-oxo-7-methylocta-2,4-dienoate. 2,3-Dihydroxy-p-cumate + Oxygen <=> 2-Hydroxy-3-carboxy-6-oxo-7-methylocta-2,4-dienoate (R05248, EC 1.13.11.-). Catalysed by 2,3-dihydroxy-p-cumate/2,3-dihydroxybenzoate 3,4-dioxygenase: EWR22_21600.
- 2-Hydroxycyclohexane-1-carbonyl-CoA => 2-Oxocyclohexane-1-carbonyl-CoA. 2-Hydroxycyclohexane-1-carbonyl-CoA + NAD+ <=> 2-Oxocyclohexane-1-carbonyl-CoA + NADH + H+ (R05582, EC 1.1.1.-). Catalysed by 2-hydroxycyclohexanecarboxyl-CoA dehydrogenase: EWR22_11490, EWR22_18975, EWR22_19140, EWR22_26655, EWR22_28435.
- Succinate + 2-Hydroxy-2,4-pentadienoate => 2-Hydroxy-6-oxonona-2,4-diene-1,9-dioate. 2-Hydroxy-2,4-pentadienoate + Succinate <=> 2-Hydroxy-6-oxonona-2,4-diene-1,9-dioate + H2O (R02603, EC 3.7.1.14). Catalysed by 2-hydroxy-6-oxonona-2,4-dienedioate hydrolase: EWR22_08545, EWR22_19475.
- 4-Methylcatechol => 3-Methyl-cis,cis-hexadienedioate. 4-Methylcatechol + Oxygen <=> 3-Methyl-cis,cis-hexadienedioate (R05299, EC 1.13.11.1). Catalysed by catechol 1,2-dioxygenase: catA.
- Toluate => cis-1,2-Dihydroxy-4-methylcyclohexa-3,5-diene-1-carboxylate. Toluate + Oxygen + NADPH + H+ <=> cis-1,2-Dihydroxy-4-methylcyclohexa-3,5-diene-1-carboxylate + NADP+ (R05291, EC 1.14.12.-). Catalysed by benzoate/toluate 1,2-dioxygenase subunit alpha: benA; benzoate/toluate 1,2-dioxygenase subunit beta: benB; benzoate/toluate 1,2-dioxygenase reductase component: EWR22_07275.
- 3,4-Dihydroxybenzoate => 3-Carboxy-cis,cis-muconate. 3,4-Dihydroxybenzoate + Oxygen <=> 3-Carboxy-cis,cis-muconate (R01631, EC 1.13.11.3). Catalysed by protocatechuate 3,4-dioxygenase, alpha subunit: EWR22_08405, pcaG (EWR22_08640); protocatechuate 3,4-dioxygenase, beta subunit: pcaH (EWR22_08635).
- 3-Carboxy-cis,cis-muconate => 2-Carboxy-2,5-dihydro-5-oxofuran-2-acetate. 2-Carboxy-2,5-dihydro-5-oxofuran-2-acetate <=> 3-Carboxy-cis,cis-muconate (R03307, EC 5.5.1.2). Catalysed by 3-carboxy-cis,cis-muconate cycloisomerase: EWR22_08645.
- 2-Carboxy-2,5-dihydro-5-oxofuran-2-acetate => 2-Oxo-2,3-dihydrofuran-5-acetate. 2-Carboxy-2,5-dihydro-5-oxofuran-2-acetate <=> 2-Oxo-2,3-dihydrofuran-5-acetate + CO2 (R03470, EC 4.1.1.44). Catalysed by 4-carboxymuconolactone decarboxylase: EWR22_01760, EWR22_19120, EWR22_19310, EWR22_24765, EWR22_25895, EWR22_27690; 3-oxoadipate enol-lactonase / 4-carboxymuconolactone decarboxylase: pcaC.
- Benzoate => (1R,6S)-1,6-Dihydroxycyclohexa-2,4-diene-1-carboxylate. Benzoate + NADPH + H+ + Oxygen <=> (1R,6S)-1,6-Dihydroxycyclohexa-2,4-diene-1-carboxylate + NADP+ (R05622, EC 1.14.12.10). Catalysed by benzoate/toluate 1,2-dioxygenase subunit alpha: benA; benzoate/toluate 1,2-dioxygenase subunit beta: benB; benzoate/toluate 1,2-dioxygenase reductase component: EWR22_07275.
- Cyclohexanone => epsilon-Caprolactone. Cyclohexanone + Oxygen + NADPH + H+ <=> epsilon-Caprolactone + NADP+ + H2O (R02231, EC 1.14.13.22). Catalysed by cyclohexanone monooxygenase: EWR22_10280, EWR22_23880.
- epsilon-Caprolactone => 6-Hydroxyhexanoic acid. epsilon-Caprolactone + H2O <=> 6-Hydroxyhexanoic acid (R03751, EC 3.1.1.83). Catalysed by epsilon-lactone hydrolase: EWR22_07700, EWR22_07810.
- 4-Hydroxyphenylacetate => 3,4-Dihydroxyphenylacetate. 4-Hydroxyphenylacetate + Oxygen + NADH + H+ <=> 3,4-Dihydroxyphenylacetate + NAD+ + H2O (R02698, EC 1.14.14.9). Catalysed by 4-hydroxyphenylacetate 3-monooxygenase: hpaB (EWR22_13940).
- 3,4-Dihydroxy-9,10-secoandrosta-1,3,5(10)-triene-9,17-dione => 3-Hydroxy-5,9,17-trioxo-4,5:9,10-disecoandrosta-1(10),2-dien-4-oate. 3,4-Dihydroxy-9,10-secoandrosta-1,3,5(10)-triene-9,17-dione + Oxygen <=> 3-Hydroxy-5,9,17-trioxo-4,5:9,10-disecoandrosta-1(10),2-dien-4-oate (R04597, EC 1.13.11.25). Catalysed by 3,4-dihydroxy-9,10-secoandrosta-1,3,5(10)-triene-9,17-dione 4,5-dioxygenase: bphC (EWR22_01690), EWR22_25460.
- 3-Hydroxy-5,9,17-trioxo-4,5:9,10-disecoandrosta-1(10),2-dien-4-oate => 3-[(3aS,4S,7aS)-7a-Methyl-1,5-dioxo-octahydro-1H-inden-4-yl]propanoate. 3-Hydroxy-5,9,17-trioxo-4,5:9,10-disecoandrosta-1(10),2-dien-4-oate + H2O <=> 3-[(3aS,4S,7aS)-7a-Methyl-1,5-dioxo-octahydro-1H-inden-4-yl]propanoate + (2Z,4Z)-2-Hydroxyhexa-2,4-dienoate (R09883, EC 3.7.1.17). Catalysed by 4,5:9,10-diseco-3-hydroxy-5,9,17-trioxoandrosta-1(10),2-diene-4-oate hydrolase: EWR22_25465.
- Phenanthrene => (+)-cis-3,4-Dihydrophenanthrene-3,4-diol. Phenanthrene + NADH + H+ + Oxygen <=> (+)-cis-3,4-Dihydrophenanthrene-3,4-diol + NAD+ (R05843, EC 1.13.11.-). Catalysed by PAH dioxygenase large subunit: EWR22_08370; PAH dioxygenase small subunit: EWR22_08335, EWR22_08365.
- (+)-cis-3,4-Dihydrophenanthrene-3,4-diol => Phenanthrene-3,4-diol. (+)-cis-3,4-Dihydrophenanthrene-3,4-diol + NAD+ <=> Phenanthrene-3,4-diol + NADH + H+ (R04151, EC 1.3.1.49). Catalysed by cis-3,4-dihydrophenanthrene-3,4-diol dehydrogenase: hcaB (EWR22_08575).
- Phenanthrene-3,4-diol => 2-Hydroxy-2H-benzo[h]chromene-2-carboxylate. Phenanthrene-3,4-diol + Oxygen <=> 2-Hydroxy-2H-benzo[h]chromene-2-carboxylate (R05650, EC 1.13.11.-). Catalysed by extradiol dioxygenase: EWR22_08315, EWR22_08580.
- cis-4-(1'-Hydroxynaphth-2'-yl)-2-oxobut-3-enoate => 1-Hydroxy-2-naphthaldehyde. cis-4-(1'-Hydroxynaphth-2'-yl)-2-oxobut-3-enoate + H2O <=> 1-Hydroxy-2-naphthaldehyde + Pyruvate (R05648, EC 4.1.2.-). Catalysed by hydratase-aldolase: EWR22_08325.
- (4R,7R)-4-Isopropenyl-7-methyl-2-oxo-oxepanone => (3R)-6-Hydroxy-3-isopropenyl-heptanoate. (4R,7R)-4-Isopropenyl-7-methyl-2-oxo-oxepanone + H2O <=> (3R)-6-Hydroxy-3-isopropenyl-heptanoate (R06390, EC 3.1.1.83). Catalysed by epsilon-lactone hydrolase: EWR22_07700, EWR22_07810.
- 3-(3-Hydroxyphenyl)propanoic acid => 3-(2,3-Dihydroxyphenyl)propanoate. 3-(3-Hydroxyphenyl)propanoic acid + Oxygen + NADH + H+ <=> 3-(2,3-Dihydroxyphenyl)propanoate + H2O + NAD+ (R06786, EC 1.14.13.127). Catalysed by 3-(3-hydroxy-phenyl)propionate hydroxylase: EWR22_19470.
- 3-(2,3-Dihydroxyphenyl)propanoate => 2-Hydroxy-6-oxonona-2,4-diene-1,9-dioate. 3-(2,3-Dihydroxyphenyl)propanoate + Oxygen <=> 2-Hydroxy-6-oxonona-2,4-diene-1,9-dioate (R04376, EC 1.13.11.16). Catalysed by 2,3-dihydroxyphenylpropionate 1,2-dioxygenase: EWR22_19465, EWR22_20725.
- Phenylpropanoate => cis-3-(Carboxy-ethyl)-3,5-cyclo-hexadiene-1,2-diol. Phenylpropanoate + Oxygen + NADH + H+ <=> cis-3-(Carboxy-ethyl)-3,5-cyclo-hexadiene-1,2-diol + NAD+ (R06782, EC 1.14.12.19). Catalysed by 3-phenylpropionate/trans-cinnamate dioxygenase ferredoxin reductase component: EWR22_21630.
- 1-Hydroxymethylnaphthalene => 1-Naphthaldehyde. 1-Hydroxymethylnaphthalene + NAD+ <=> 1-Naphthaldehyde + NADH + H+ (R06917, EC 1.1.1.1). Catalysed by S-(hydroxymethyl)glutathione dehydrogenase / alcohol dehydrogenase: EWR22_00785, EWR22_24815; alcohol dehydrogenase, propanol-preferring: EWR22_05860, EWR22_08705, EWR22_17615.
- (2-Naphthyl)methanol => 2-Naphthaldehyde. (2-Naphthyl)methanol + NAD+ <=> 2-Naphthaldehyde + NADH + H+ (R06927, EC 1.1.1.1). Catalysed by S-(hydroxymethyl)glutathione dehydrogenase / alcohol dehydrogenase: EWR22_00785, EWR22_24815; alcohol dehydrogenase, propanol-preferring: EWR22_05860, EWR22_08705, EWR22_17615.
- 2-Fluorobenzoate => 6-Fluorocyclohexadiene-cis,cis-1,2-diol-1-carboxylate. 2-Fluorobenzoate + NADH + H+ + Oxygen <=> 6-Fluorocyclohexadiene-cis,cis-1,2-diol-1-carboxylate + NAD+ (R08101, EC 1.14.12.10). Catalysed by benzoate/toluate 1,2-dioxygenase subunit alpha: benA; benzoate/toluate 1,2-dioxygenase subunit beta: benB; benzoate/toluate 1,2-dioxygenase reductase component: EWR22_07275.
- 3-Fluorobenzoate => 5-Fluorocyclohexadiene-cis,cis-1,2-diol-1-carboxylate. 3-Fluorobenzoate + NADH + H+ + Oxygen <=> 5-Fluorocyclohexadiene-cis,cis-1,2-diol-1-carboxylate + NAD+ (R08109, EC 1.14.12.10). Catalysed by benzoate/toluate 1,2-dioxygenase subunit alpha: benA; benzoate/toluate 1,2-dioxygenase subunit beta: benB; benzoate/toluate 1,2-dioxygenase reductase component: EWR22_07275.
- 4-Fluorobenzoate => 4-Fluorocyclohexadiene-cis,cis-1,2-diol-1-carboxylate. 4-Fluorobenzoate + NADH + H+ + Oxygen <=> 4-Fluorocyclohexadiene-cis,cis-1,2-diol-1-carboxylate + NAD+ (R08110, EC 1.14.12.10). Catalysed by benzoate/toluate 1,2-dioxygenase subunit alpha: benA; benzoate/toluate 1,2-dioxygenase subunit beta: benB; benzoate/toluate 1,2-dioxygenase reductase component: EWR22_07275.

Modules complete in this genome
- Trans-cinnamate degradation, trans-cinnamate => acetyl-CoA (M00545)
- Phthalate degradation, phthalate => protocatechuate (M00636)
